Reactions with no subsystem in Mus musculus
Subsystem of iMM1415 (opencobra/m_model_collection), a genome-scale metabolic model of Mus musculus. It holds 83 reactions and 59 genes.

- 1-alpha,25-Dihydroxyvitamin D2 + NADPH + O2 + H+ → NADP+ + H2O + 1-alpha,24R,25-Trihydroxyvitamin D2 in the mitochondria. 1a,25VITD2Hm, no gene assigned.
- 1-alpha,25-Dihydroxyvitamin D3 + NADPH + O2 + H+ → NADP+ + 1-alpha,24R,25-Trihydroxyvitamin D3 + H2O in the mitochondria. 1a,25VITD3Hm, no gene assigned.
- NADPH + 25-Hydroxyvitamin D2 + O2 + H+ → NADP+ + 24R,25-Dihyoxyvitamin D2 + H2O in the mitochondria. 24,25VITD2Hm, encoded by Cyp24a1.
- 24R,25-Dihyoxyvitamin D2 + NADPH + O2 + H+ → NADP+ + H2O + 1-alpha,24R,25-Trihydroxyvitamin D2 in the mitochondria. 1a,24,25VITD2Hm, no gene assigned.
- 25-Hydroxyvitamin D3 + NADPH + O2 + H+ → 24R,25-Dihydroxyvitamin D3 + NADP+ + H2O in the mitochondria. 24,25VITD3Hm, encoded by Cyp24a1.
- 24R,25-Dihydroxyvitamin D3 + NADPH + O2 + H+ → NADP+ + 1-alpha,24R,25-Trihydroxyvitamin D3 + H2O in the mitochondria. 1a,24,25VITD3Hm, no gene assigned.
- H2O + 3,4-Dihydroxyphenylacetaldehyde + NAD+ → 2 H+ + NADH + 3-4-Dihydroxyphenylacetate in the cytosol. 34DHPLACOX, encoded by Aldh3a1 or 222 or Aldh1a3 or Aldh3b1.
- H2O + 3,4-Dihydroxyphenylacetaldehyde + NADP+ ⇌ 2 H+ + NADPH + 3-4-Dihydroxyphenylacetate in the cytosol. 34DHPLACOX(NADP), encoded by 222 or Aldh3b1 or Aldh3a1.
- H2O + NADP+ + 3,4-Dihydroxymandelaldehyde ⇌ NADPH + 2 H+ + 3,4-Dihydroxymandelate in the cytosol. 34DHXMANDACOX(NADP), encoded by Aldh3b1 or 222.
- H2O + 3-Methoxy-4-hydroxyphenylglycolaldehyde + NADP+ ⇌ NADPH + 2 H+ + 3-Methoxy-4-hydroxymandelate in the cytosol. 3MOX4HOXPGALDOX(NADP), encoded by 222 or Aldh1a3 or Aldh3b1 or Aldh3a1.
- H2O + NADP+ + 4-Hydroxyphenylacetaldehyde ⇌ 4-Hydroxyphenylacetate + NADPH + 2 H+ in the cytosol. 4HOXPACDOX(NADP), encoded by 222 or Aldh1a3 or Aldh3b1 or Aldh3a1.
- H2O + H+ + 2,3,4,5-Tetrahydropyridine-2-carboxylate → L 2 Aminoadipate 6 semialdehyde C6H11NO3 in the cytosol. AAPSAS, no gene assigned.
- 2 Acetyl-CoA → CoA + Acetoacetyl-CoA in the cytosol. ACACT1, encoded by Acat3.
- H2O + Acetyl-CoA + Acetoacetyl-CoA → H+ + Hydroxymethylglutaryl CoA C27H39N7O20P3S + CoA in the cytosol. HMGCOASi, encoded by Hmgcs1 or Hmgcs1.
- 2 Acetyl-CoA ⇌ Acetoacetyl-CoA + CoA in the mitochondria. ACACT1rm, encoded by (Hadha and Hadhb) or Acat1.
- Acetoacetyl-CoA + Acetyl-CoA + H2O → CoA + H+ + Hydroxymethylglutaryl CoA C27H39N7O20P3S in the mitochondria. HMGCOASim, encoded by Hmgcs2.
- Bicarbonate + ATP C10H12N5O13P3 + Acetyl-CoA → ADP C10H12N5O10P2 + Phosphate + H+ + Malonyl CoA C24H33N7O19P3S in the mitochondria. ACCOACm, encoded by Acacb.
- N-Acetylneuraminate ⇌ Pyruvate + N-Acetyl-D-mannosamine in the cytosol. ACNMLr, no gene assigned.
- H2O + Acetyl-CoA → Acetate + H+ + CoA in the cytosol. ACOAHi, encoded by Acot12.
- H2O + FMN C17H19N4O9P → Phosphate + Riboflavin C17H20N4O6 in the cytosol. ACP1(FMN), encoded by Acp1 or Acp1 or Acp1.
- N6-(1,2-Dicarboxyethyl)-AMP → Fumarate + AMP C10H12N5O7P in the cytosol. ADSL1, encoded by Adsl or Adsl.
- (S)-2-[5-Amino-1-(5-phospho-D-ribosyl)imidazole-4-carboxamido]succinate → Fumarate + 5-Amino-1-(5-Phospho-D-ribosyl)imidazole-4-carboxamide in the cytosol. ADSL2, encoded by Adsl or Adsl.
- Ethanol + NADP+ → NADPH + H+ + Acetaldehyde in the cytosol. ALCD2yf, encoded by Akr1a1 or Akr1a1.
- H2O + NAD+ + Phenylacetaldehyde → Phenylacetic acid + 2 H+ + NADH in the cytosol. ALDD19x, encoded by 222 or Aldh3a1 or Aldh3b1 or Aldh1a3.
- H2O + apoC__Lys_btn → Biocyt c + Apocarboxlase (no lys residue) in the cytosol. APOC__LYS__BTNP, no gene assigned.
- apoC__Lys_btn + H2O → Biocyt c + Apocarboxlase (no lys residue) in the mitochondria. APOC__LYS__BTNPm, no gene assigned.
- Carbamoyl phosphate + L-Aspartate ⇌ Phosphate + H+ + N-Carbamoyl-L-aspartate in the cytosol. ASPCTr, encoded by Cad.
- Acetyl-CoA + L-Carnitine → CoA + O Acetylcarnitine C9H17NO4 in the cytosol. CSNAT, no gene assigned.
- CTP C9H12N3O14P3 + DCMP C9H12N3O7P ⇌ DCDP C9H12N3O10P2 + CDP C9H12N3O11P2 in the cytosol. CYTK5, encoded by Cmpk1.
- CTP C9H12N3O14P3 + CMP C9H12N3O8P ⇌ 2 CDP C9H12N3O11P2 in the cytosol. CYTK6, encoded by Cmpk1.
- Ferrocytochrome C → Ferricytochrome c + e in the mitochondria. CytOxe__, no gene assigned.
- e + O2 → Superoxide anion in the mitochondria. SOProd, no gene assigned.
- CoA + 4,8 dimethylnonanoyl carnitine ⇌ 4,8 dimethylnonanoyl-CoA + L-Carnitine in the mitochondria. DMNONCRNCPT2, no gene assigned.
- H2O + Myristoyl-ACP (n-C14:0ACP) ⇌ H+ + Tetradecanoate (n-C14:0) + ACP in the cytosol. FA140ACPH, encoded by Olah.
- H2O + Cis-tetradec-7-enoyl-[acyl-carrier protein] (n-C14:1) ⇌ ACP + H+ + Tetradecenoate (n-C14:1) in the cytosol. FA141ACPH, encoded by Olah.
- ATP C10H12N5O13P3 + Arachidonic acid + CoA → Diphosphate + C20:4-CoA + AMP C10H12N5O7P in the cytosol. FACOAL204i, encoded by Vmn2r37 or Acsl3 or Acsl3 or Acsl1 or Vmn2r37 or Acsl4 or Acsl4.
- Cervonic acid, C22:6 n-3 + ATP C10H12N5O13P3 + CoA → Diphosphate + Cervonyl coenzyme A + AMP C10H12N5O7P in the cytosol. FACOAL226i, no gene assigned.
- Octanoate (n-C8:0) + ATP C10H12N5O13P3 + CoA → Diphosphate + Octanoyl-CoA (n-C8:0CoA) + AMP C10H12N5O7P in the cytosol. FACOAL80i, encoded by Acsl3 or Acsl3.
- 5,6,7,8-Tetrahydrofolate + ATP C10H12N5O13P3 + Formate → 10-Formyltetrahydrofolate + ADP C10H12N5O10P2 + Phosphate in the mitochondria. FTHFLm, encoded by Mthfd1l.
- D-Glucose 6-phosphate + NAD+ ⇌ 6-phospho-D-glucono-1,5-lactone + H+ + NADH in the endoplasmic reticulum. G6PDH1rer, encoded by H6pd.
- D-Glucose 6-phosphate + NADP+ ⇌ H+ + NADPH + 6-phospho-D-glucono-1,5-lactone in the endoplasmic reticulum. G6PDH2rer, encoded by H6pd.
- 10-formyltetrahydrofolate-[Glu](7) + H2O → 10-formyltetrahydrofolate-[Glu](6) + L-Glutamate in the extracellular. GGH__10FTHF7GLUe, encoded by Ggh.
- 10-formyltetrahydrofolate-[Glu](6) + H2O → 10-formyltetrahydrofolate-[Glu](5) + L-Glutamate in the extracellular. GGH__10FTHF6GLUe, encoded by Ggh.
- 10-formyltetrahydrofolate-[Glu](5) + 4 H2O → 10-Formyltetrahydrofolate + 4 L-Glutamate in the extracellular. GGH__10FTHF5GLUe, encoded by Ggh.
- H2O + 10-formyltetrahydrofolate-[Glu](7) → 10-formyltetrahydrofolate-[Glu](6) + L-Glutamate in the lysosome. GGH__10FTHF7GLUl, encoded by Ggh.
- 10-formyltetrahydrofolate-[Glu](6) + H2O → 10-formyltetrahydrofolate-[Glu](5) + L-Glutamate in the lysosome. GGH__10FTHF6GLUl, encoded by Ggh.
- 10-formyltetrahydrofolate-[Glu](5) + 4 H2O → 10-Formyltetrahydrofolate + 4 L-Glutamate in the lysosome. GGH__10FTHF5GLUl, encoded by Ggh.
- Heptaglutamyl folate (DHF) + H2O → Haxglutamyl folate (DHF) + L-Glutamate in the extracellular. GGH__7DHFe, encoded by Ggh.
- Haxglutamyl folate (DHF) + H2O → Pentaglutamyl folate (DHF) + L-Glutamate in the extracellular. GGH__6DHFe, encoded by Ggh.
- Pentaglutamyl folate (DHF) + 4 H2O → 7,8-Dihydrofolate + 4 L-Glutamate in the extracellular. GGH__5DHFe, encoded by Ggh.
- Heptaglutamyl folate (DHF) + H2O → Haxglutamyl folate (DHF) + L-Glutamate in the lysosome. GGH__7DHFl, encoded by Ggh.
- Haxglutamyl folate (DHF) + H2O → Pentaglutamyl folate (DHF) + L-Glutamate in the lysosome. GGH__6DHFl, encoded by Ggh.
- Pentaglutamyl folate (DHF) + 4 H2O → 7,8-Dihydrofolate + 4 L-Glutamate in the lysosome. GGH__5DHFl, encoded by Ggh.
- Heptaglutamyl folate (THF) + H2O → Hexaglutamyl folate (THF) + L-Glutamate in the extracellular. GGH__7THFe, encoded by Ggh.
- Hexaglutamyl folate (THF) + H2O → Pentaglutamyl folate (THF) + L-Glutamate in the extracellular. GGH__6THFe, encoded by Ggh.
- Pentaglutamyl folate (THF) + 4 H2O → 5,6,7,8-Tetrahydrofolate + 4 L-Glutamate in the extracellular. GGH__5THFe, encoded by Ggh.
- Heptaglutamyl folate (THF) + H2O → Hexaglutamyl folate (THF) + L-Glutamate in the lysosome. GGH__7THFl, encoded by Ggh.
- Hexaglutamyl folate (THF) + H2O → Pentaglutamyl folate (THF) + L-Glutamate in the lysosome. GGH__6THFl, encoded by Ggh.
- Pentaglutamyl folate (THF) + 4 H2O → 5,6,7,8-Tetrahydrofolate + 4 L-Glutamate in the lysosome. GGH__5THFl, encoded by Ggh.
- Oxidized glutathione + NADPH + H+ → 2 Reduced glutathione + NADP+ in the cytosol. GTHO, encoded by Gsr.
- H+ + Bicarbonate ⇌ Carbonic acid in the cytosol. Carboxylic acid dissociation, no gene assigned.
- Bicarbonate + H+ ⇌ Carbonic acid in the mitochondria. Carboxylic acid dissociation, mitochondrial, no gene assigned.
- H2O + CO2 ⇌ Carbonic acid in the mitochondria. Carboxylic acid dissociation, encoded by Ca5a or Ca5b.
- Phosphoethanolaminyl-trimannosyl-glucosaminyl-acylphosphatidylinositol (H6') + Phosphatidylethanolamine (homo sapiens) → Diacylglycerol (homo sapiens) + (phosphoethanolaminyl-mannosyl),(phosphoethanolaminyl)-dimannosyl-glucosaminyl-acylphosphatidylinositol (H7') in the endoplasmic reticulum. H6'ET2er, encoded by (Pigf and Pigg) or (Pigf and Pigg).
- Phosphatidylethanolamine (homo sapiens) + (phosphoethanolaminyl-mannosyl),(phosphoethanolaminyl)-dimannosyl-glucosaminyl-acylphosphatidylinositol (H7') → Diacylglycerol (homo sapiens) + Glycophosphatidylinositol (GPI) anchor precursor (3-(phosphoethanolaminyl-mannosyl)-glucosaminyl-acylphosphatidylinositol) (H8) in the endoplasmic reticulum. H7'ETer, encoded by Pign or Pign.
- Phosphoethanolaminyl-trimannosyl-glucosaminyl-acylphosphatidylinositol (H6') + Phosphatidylethanolamine (homo sapiens) → Diacylglycerol (homo sapiens) + (phosphoethanolaminyl-dimannosyl),(phosphoethanolaminyl)-mannosyl-glucosaminyl-acylphosphatidylinositol (H7) in the endoplasmic reticulum. H6'ETer, encoded by Pign or Pign.
- (phosphoethanolaminyl-dimannosyl),(phosphoethanolaminyl)-mannosyl-glucosaminyl-acylphosphatidylinositol (H7) + Glycophosphatidylinositol (GPI)-anchored protein precursor → (phosphoethanolaminyl-dimannosyl),(phosphoethanolaminyl)-mannosyl-glucosaminyl-acylphosphatidylinositol + Glycophosphatidylinositol (GPI) signal sequence (C-terminal peptide) in the endoplasmic reticulum. H7'TAer, encoded by Pigk and Gpaa1 and Pigu and Pigs and Pigt.
- NADP+ + Isocitrate ⇌ NADPH + 2-Oxoglutarate + CO2 in the mitochondria. ICDHyrm, encoded by Idh2.
- L-Tyrosine + 2-Oxoglutarate ⇌ 3-(4-Hydroxyphenyl)pyruvate + L-Glutamate in the mitochondria. TYRTAm, encoded by Tat or Got2.
- L-Valine + 2-Oxoglutarate ⇌ L-Glutamate + 3-Methyl-2-oxobutanoate in the mitochondria. VALTAm, encoded by Bcat2.
- NAD+ + L-Lactaldehyde + H2O → L-Lactate + NADH + 2 H+ in the mitochondria. LCADim, encoded by Aldh6a1 or Aldh5a1 or Aldh4a1 or Aldh18a1 or Aldh2 or Aldh5a1 or Aldh1b1 or Aldh4a1.
- H+ + ATP C10H12N5O13P3 + NMN C11H14N2O8P ⇌ Diphosphate + NAD+ in the cytosol. NMNATr, encoded by Nmnat3 or Nmnat2 or Nmnat2.
- Nicotinate D-ribonucleotide + H+ + ATP C10H12N5O13P3 → Diphosphate + Deamino-NAD+ in the cytosol. NNAT, encoded by Enpp1 or Enpp3 or Enpp2.
- Inorganic triphosphate + H2O → H+ + Diphosphate + Phosphate in the mitochondria. Inorganic triphosphatase, mitochondrial (EC 3.6.1.25), no gene assigned.
- Diphosphate + H2O → 2 Phosphate + H+ in the endoplasmic reticulum. Inorganic diphosphatase, endoplasmic reticulum (EC 3.6.1.1), encoded by G6pc1 or G6pc3 or G6pc2.
- H2O + Diphosphate → 2 Phosphate + H+ in the nucleus. Inorganic diphosphatase, nuclear (EC 3.6.1.1), no gene assigned.
- H+ + D-Lactaldehyde + NADH → (R)-Propane-1,2-diol + NAD+ in the cytosol. PPDOx, encoded by Akr7a5.
- Hydrogen peroxide + Methanol → Formaldehyde + 2 H2O in the lysosome. Peroxidase (multiple substrates) (EC 1.11.1.21, 1.11.1.6, 1.11.1.7), encoded by Mpo.
- H+ + NADPH + Ubiquinone-10 → Ubiquinol-10 + NADP+ in the cytosol. Thioredoxin (ubiquinone 10) reductase (NADPH), encoded by Txnrd1 or Txnrd1 or Txnrd1 or Txnrd1.
- H+ + Ubiquinone-10 + NADH → Ubiquinol-10 + NAD+ in the cytosol. Thioredoxin (ubiquinone 10) reductase (NADH), encoded by Txnrd1 or Txnrd1 or Txnrd1 or Txnrd1.
- H2O + UDP-N-acetyl-D-glucosamine → UDP C9H11N2O12P2 + N-Acetyl-D-mannosamine + H+ in the cytosol. UAG2EMAi, encoded by Gne.
- 0.2881 L-Asparagine + 0.143 L-Histidine + 0.044 L-Tryptophan + 0.0624 GMP C10H12N5O8P + 0.069 Phosphatidylcholine (homo sapiens) + 0.359 L-Aspartate + 0.416 L-Valine + 0.026 Phosphatidylethanolamine (homo sapiens) + 43.153 ATP C10H12N5O13P3 + 0.386 L-Glutamate + 0.322 L-Glutamine + 0.033 UMP C9H11N2O9P + 0.138 L-Methionine + 0.57 L-Lysine + 0.008 Sphingomyelin (homo sapiens) + 0.324 L-Isoleucine + 43.153 H2O + 0.145 L-Cysteine + 0.0148 DAMP C10H12N5O6P + 0.0099 DGMP C10H12N5O7P + 0.01 Phosphatidylinositol (homo sapiens) + 0.6 L-Alanine + 0.003 Phosphatidylserine (homo sapiens) + 0.0551 CMP C9H12N3O8P + 0.003 Cardiolipin (homo sapiens) + 0.564 L-Leucine + 0.001 Phosphatidylglycerol (homo sapiens) + 0.377 L-Arginine + 0.033 AMP C10H12N5O7P + 0.313 L-Proline + 0.018 Chsterol c + 0.182 L-Tyrosine + 0.0099 DCMP C9H12N3O7P + 0.386 L-Threonine + 0.538 Glycine + 0.43 L-Serine + 0.219 L-Phenylalanine + 0.0148 DTMP C10H13N2O8P → 43.153 Phosphate + 43.153 H+ + 43.153 ADP C10H12N5O10P2 in the cytosol. biomass_mm_1_no_glygln, no gene assigned.
- O2 + L-Gulono-1,4-lactone ⇌ L-Ascorbate + Hydrogen peroxide in the cytosol. R03184 PLUS R00647 (EC 1.1.3.8), no gene assigned.